# Sulfur cycle - Micromonospora sp. HM134
KEGG pathway mich01320
Organism: Micromonospora sp. HM134 (Prokaryotes > Bacteria > Actinomycetota > Micromonospora)
Projected from a reference pathway through KEGG orthologs, so not all of it need apply to this organism.
Class: Pathway map

Sulfur is one of the six most common chemical elements CHNOPS that constitute living organisms. This map shows a biogeochemical cycle of sulfur compounds and how different microorganisms are responsible for chemical transformations under different environments including atmospheric, hydrospheric and lithospheric environments. Details of chemical reactions and responsible enzymes are shown in map00920 for Sulfur metabolism. Here chemical transformations are represented by KEGG modules, including sulfur reduction from elemental sulfur to hydrogen sulfide by sulfur-reducing bacteria and archaea, sulfide oxidation from hydrogen sulfide to elemental sulfur by sulfur-oxidizing phototrophs, sulfur oxidataion from thiosulfate to sulfate by sulfur-oxidizing chemotrophs, dissimilatory sulfate reduction by sulfate-reducing bacteria and archaea, and assimilatory sulfate reduction by both prokaryotes and eukaryotes excluding animals.

## Assimilatory sulfate reduction, sulfate => H2S (module M00176, partly present)
1) Sulfate => Adenylyl sulfate. ATP + Sulfate <=> Diphosphate + Adenylyl sulfate (R00529, EC 2.7.7.4). Catalysed by sulfate adenylyltransferase subunit 1: cysN (FJK98_04105), FJK98_14045, FJK98_14585; sulfate adenylyltransferase subunit 2: cysD (FJK98_04100), cysD (FJK98_14040), cysD (FJK98_14590); sulfate adenylyltransferase: cysC (FJK98_28175).
2) Adenylyl sulfate => 3'-Phosphoadenylyl sulfate. Reaction R00509. No gene is listed for this step.
3) 3'-Phosphoadenylyl sulfate => Sulfite. Thioredoxin + 3'-Phosphoadenylyl sulfate <=> Thioredoxin disulfide + Sulfite + Adenosine 3',5'-bisphosphate (R02021, EC 1.8.4.8). Catalysed by phosphoadenosine phosphosulfate reductase: FJK98_27370.
4) Sulfite => Hydrogen sulfide. Hydrogen sulfide + 6 Oxidized ferredoxin + 3 H2O <=> Sulfite + 6 Reduced ferredoxin + 6 H+ (R00859, EC 1.8.7.1). Catalysed by sulfite reductase (ferredoxin): FJK98_27380.

## Further reactions
Hydrogen sulfide => L-Cysteine. O-Acetyl-L-serine + Hydrogen sulfide <=> L-Cysteine + Acetate (R00897, EC 2.5.1.47). Catalysed by cysteine synthase: FJK98_01685, FJK98_04645, cysK (FJK98_14165).

## Other genes on the map
FJK98_16615: DoxX family membrane protein [K16937; EC 1.8.5.2]

## Modules complete in this genome
Cysteine biosynthesis, serine => cysteine (M00021)
